# Microbial metabolism in diverse environments - Francisella hispaniensis FSC454
KEGG pathway fhi01120
Organism: Francisella hispaniensis FSC454 (Prokaryotes > Bacteria > other Gammaproteobacteria > Francisella)
Derived from the reference map by orthology, which does not show that the pathway is active here.
Class: Pathway map

Pentose phosphate pathway, non-oxidative phase, fructose-6P => ribose-5P (module M00007, complete in this genome)
1. D-Fructose 6-phosphate + D-Glyceraldehyde 3-phosphate <=> D-Erythrose 4-phosphate + D-Xylulose 5-phosphate (R01067, EC 2.2.1.1). Catalysed by transketolase: FSC454_03235.
2. D-Erythrose 4-phosphate + D-Fructose 6-phosphate <=> Sedoheptulose 7-phosphate + D-Glyceraldehyde 3-phosphate. Sedoheptulose 7-phosphate + D-Glyceraldehyde 3-phosphate <=> D-Erythrose 4-phosphate + D-Fructose 6-phosphate (R08575, EC 2.2.1.2). Catalysed by transaldolase: FSC454_04845.
3. Sedoheptulose 7-phosphate + D-Glyceraldehyde 3-phosphate <=> D-Ribose 5-phosphate + D-Xylulose 5-phosphate (R01641, EC 2.2.1.1). Catalysed by transketolase: FSC454_03235.
4. D-Xylulose 5-phosphate <=> D-Ribulose 5-phosphate. D-Ribulose 5-phosphate <=> D-Xylulose 5-phosphate (R01529, EC 5.1.3.1). Catalysed by ribulose-phosphate 3-epimerase: FSC454_03815.
5. D-Ribulose 5-phosphate <=> D-Ribose 5-phosphate. D-Ribose 5-phosphate <=> D-Ribulose 5-phosphate (R01056, EC 5.3.1.6). Catalysed by ribose 5-phosphate isomerase A: FSC454_04150.

Phosphate acetyltransferase-acetate kinase pathway, acetyl-CoA => acetate (module M00579, complete in this genome)
1. Acetyl-CoA <=> Acetyl phosphate. Acetyl-CoA + Orthophosphate <=> CoA + Acetyl phosphate (R00230, EC 2.3.1.8). Catalysed by phosphate acetyltransferase: FSC454_00530.
2. Acetyl phosphate <=> Acetate. ATP + Acetate <=> ADP + Acetyl phosphate (R00315, EC 2.7.2.1). Catalysed by acetate kinase: FSC454_00525.

Reductive pentose phosphate cycle (Calvin cycle) (module M00165, partly present)
1. CO2 + D-Ribulose 1,5-bisphosphate <=> 3-Phospho-D-glycerate. Reaction R00024. No gene is listed for this step.
2. 3-Phospho-D-glycerate <=> 3-Phospho-D-glyceroyl phosphate. ATP + 3-Phospho-D-glycerate <=> ADP + 3-Phospho-D-glyceroyl phosphate (R01512, EC 2.7.2.3). Catalysed by phosphoglycerate kinase: FSC454_03245.
3. 3-Phospho-D-glyceroyl phosphate <=> D-Glyceraldehyde 3-phosphate. D-Glyceraldehyde 3-phosphate + Orthophosphate + NAD+ <=> 3-Phospho-D-glyceroyl phosphate + NADH + H+ (R01061, EC 1.2.1.12). Catalysed by glyceraldehyde 3-phosphate dehydrogenase (phosphorylating): FSC454_03240.
4. D-Glyceraldehyde 3-phosphate <=> Glycerone phosphate (R01015, EC 5.3.1.1). Catalysed by triosephosphate isomerase (TIM): FSC454_08410.
5. D-Glyceraldehyde 3-phosphate + Glycerone phosphate <=> D-Fructose 1,6-bisphosphate. D-Fructose 1,6-bisphosphate <=> Glycerone phosphate + D-Glyceraldehyde 3-phosphate (R01068, EC 4.1.2.13). Catalysed by fructose-bisphosphate aldolase, class II: FSC454_03255.
6. D-Fructose 1,6-bisphosphate <=> D-Fructose 6-phosphate. D-Fructose 1,6-bisphosphate + H2O <=> D-Fructose 6-phosphate + Orthophosphate (R00762, EC 3.1.3.11). Catalysed by fructose-1,6-bisphosphatase II: FSC454_01385.
7. D-Fructose 6-phosphate + D-Glyceraldehyde 3-phosphate <=> D-Erythrose 4-phosphate + D-Xylulose 5-phosphate. Reaction R01067 (FSC454_03235), as in step 1 of module M00007.
8. D-Erythrose 4-phosphate + Glycerone phosphate <=> Sedoheptulose 1,7-bisphosphate. Sedoheptulose 1,7-bisphosphate <=> Glycerone phosphate + D-Erythrose 4-phosphate (R01829, EC 4.1.2.13). Catalysed by fructose-bisphosphate aldolase, class II: FSC454_03255.
9. From the product of step 7: D-Erythrose 4-phosphate + D-Fructose 6-phosphate <=> Sedoheptulose 7-phosphate + D-Glyceraldehyde 3-phosphate. Reaction R08575 (FSC454_04845), as in step 2 of module M00007.
10. From the product of step 8: Sedoheptulose 1,7-bisphosphate <=> Sedoheptulose 7-phosphate. Reaction R01845. No gene is listed for this step.
11. Sedoheptulose 7-phosphate + D-Glyceraldehyde 3-phosphate <=> D-Ribose 5-phosphate + D-Xylulose 5-phosphate. Reaction R01641 (FSC454_03235), as in step 3 of module M00007.
12. D-Ribose 5-phosphate <=> D-Ribulose 5-phosphate. Reaction R01056 (FSC454_04150), as in step 5 of module M00007.
13. From the product of step 11: D-Xylulose 5-phosphate <=> D-Ribulose 5-phosphate. Reaction R01529 (FSC454_03815), as in step 4 of module M00007.
14. D-Ribulose 5-phosphate <=> D-Ribulose 1,5-bisphosphate. Reaction R01523. No gene is listed for this step.

Reductive citrate cycle (Arnon-Buchanan cycle) (module M00173, partly present)
1. Acetyl-CoA <=> Pyruvate. Reaction R01196 or R10866. No gene is listed for this step.
2. Pyruvate <=> Phosphoenolpyruvate. ATP + Pyruvate + Orthophosphate <=> AMP + Phosphoenolpyruvate + Diphosphate (R00206, EC 2.7.9.1). Catalysed by pyruvate, orthophosphate dikinase: FSC454_00200.
3. Phosphoenolpyruvate <=> Oxaloacetate. Reaction R00345. No gene is listed for this step.
4. Oxaloacetate <=> (S)-Malate. (S)-Malate + NAD+ <=> Oxaloacetate + NADH + H+ (R00342, EC 1.1.1.37). Catalysed by malate dehydrogenase: FSC454_04890.
5. (S)-Malate <=> Fumarate. (S)-Malate <=> Fumarate + H2O (R01082, EC 4.2.1.2). Catalysed by fumarate hydratase, class I: FSC454_01560; fumarate hydratase, class II: FSC454_01030.
6. Fumarate <=> Succinate. Quinone + Succinate <=> Hydroquinone + Fumarate (R02164, EC 1.3.5.1). Catalysed by succinate dehydrogenase flavoprotein subunit: FSC454_08440; succinate dehydrogenase iron-sulfur subunit: FSC454_08435; succinate dehydrogenase cytochrome b subunit: FSC454_08450; succinate dehydrogenase membrane anchor subunit: FSC454_08445.
7. Succinate <=> Succinyl-CoA. ATP + Succinate + CoA <=> ADP + Orthophosphate + Succinyl-CoA (R00405, EC 6.2.1.5). Catalysed by succinyl-CoA synthetase alpha subunit: FSC454_02650; succinyl-CoA synthetase beta subunit: FSC454_02655.
8. Succinyl-CoA <=> 2-Oxoglutarate. Reaction R01197. No gene is listed for this step.
9. 2-Oxoglutarate <=> Isocitrate. Isocitrate + NADP+ <=> 2-Oxoglutarate + CO2 + NADPH + H+ (R00267, EC 1.1.1.42). Catalysed by isocitrate dehydrogenase: FSC454_07400.
10. Isocitrate <=> cis-Aconitate. Isocitrate <=> cis-Aconitate + H2O (R01900, EC 4.2.1.3). Catalysed by aconitate hydratase: FSC454_08370.
11. cis-Aconitate <=> Citrate. Citrate <=> cis-Aconitate + H2O (R01325, EC 4.2.1.3). Catalysed by aconitate hydratase: FSC454_08370.
12. Citrate <=> (3S)-Citryl-CoA. Reaction R01322. No gene is listed for this step.
13. (3S)-Citryl-CoA <=> Oxaloacetate + Acetyl-CoA. Reaction R00354. No gene is listed for this step.

Pentose phosphate pathway (Pentose phosphate cycle) (module M00004, partly present)
1. beta-D-Glucose 6-phosphate <=> D-Glucono-1,5-lactone 6-phosphate. Reaction R02736 or R10907. No gene is listed for this step.
2. D-Glucono-1,5-lactone 6-phosphate <=> 6-Phospho-D-gluconate. Reaction R02035. No gene is listed for this step.
3. 6-Phospho-D-gluconate <=> D-Ribulose 5-phosphate. Reaction R01528 or R10221. No gene is listed for this step.
4. D-Ribulose 5-phosphate <=> D-Xylulose 5-phosphate. Reaction R01529 (FSC454_03815), as in step 4 of module M00007.
5. From the product of step 3: D-Ribulose 5-phosphate <=> D-Ribose 5-phosphate. Reaction R01056 (FSC454_04150), as in step 5 of module M00007.
6. D-Ribose 5-phosphate + D-Xylulose 5-phosphate <=> Sedoheptulose 7-phosphate + D-Glyceraldehyde 3-phosphate. Reaction R01641 (FSC454_03235), as in step 3 of module M00007.
7. Sedoheptulose 7-phosphate + D-Glyceraldehyde 3-phosphate <=> D-Erythrose 4-phosphate + D-Fructose 6-phosphate. Reaction R08575 (FSC454_04845), as in step 2 of module M00007.
8. D-Erythrose 4-phosphate + D-Xylulose 5-phosphate <=> D-Fructose 6-phosphate + D-Glyceraldehyde 3-phosphate. Reaction R01067 (FSC454_03235), as in step 1 of module M00007.
9. D-Fructose 6-phosphate <=> alpha-D-Glucose 6-phosphate. alpha-D-Glucose 6-phosphate <=> D-Fructose 6-phosphate (R13199, EC 5.3.1.9). Catalysed by glucose-6-phosphate isomerase: FSC454_06910.
10. alpha-D-Glucose 6-phosphate <=> beta-D-Glucose 6-phosphate (R02739, EC 5.3.1.9). Catalysed by glucose-6-phosphate isomerase: FSC454_06910.

Semi-phosphorylative Entner-Doudoroff pathway, gluconate => glycerate-3P (module M00308, partly present)
1. D-Gluconic acid <=> 2-Dehydro-3-deoxy-D-gluconate. Reaction R01538. No gene is listed for this step.
2. 2-Dehydro-3-deoxy-D-gluconate <=> 2-Dehydro-3-deoxy-6-phospho-D-gluconate. ATP + 2-Dehydro-3-deoxy-D-gluconate <=> ADP + 2-Dehydro-3-deoxy-6-phospho-D-gluconate (R01541, EC 2.7.1.45). Catalysed by 2-dehydro-3-deoxygluconokinase: FSC454_05630.
3. 2-Dehydro-3-deoxy-6-phospho-D-gluconate <=> D-Glyceraldehyde 3-phosphate + Pyruvate (R05605, EC 4.1.2.14). Catalysed by 2-dehydro-3-deoxyphosphogluconate aldolase / (4S)-4-hydroxy-2-oxoglutarate aldolase: FSC454_05635.
4. D-Glyceraldehyde 3-phosphate <=> 3-Phospho-D-glyceroyl phosphate. Reaction R01061 (FSC454_03240), as in step 3 of module M00165.
5. 3-Phospho-D-glyceroyl phosphate <=> 3-Phospho-D-glycerate. Reaction R01512 (FSC454_03245), as in step 2 of module M00165.

Further reactions
* Acetyl-CoA <=> Malonyl-CoA. ATP + Acetyl-CoA + HCO3- <=> ADP + Orthophosphate + Malonyl-CoA (R00742, EC 6.4.1.2). Catalysed by acetyl-CoA carboxylase, biotin carboxylase subunit: FSC454_02510; acetyl-CoA carboxylase carboxyl transferase subunit alpha: FSC454_07770; acetyl-CoA carboxylase carboxyl transferase subunit beta: FSC454_01280; acetyl-CoA carboxylase biotin carboxyl carrier protein: FSC454_02505.
* (S)-3-Hydroxybutanoyl-CoA <=> Acetoacetyl-CoA. (S)-3-Hydroxybutanoyl-CoA + NAD+ <=> Acetoacetyl-CoA + NADH + H+ (R01975, EC 1.1.1.35). Catalysed by 3-hydroxyacyl-CoA dehydrogenase: FSC454_07420.
* Acetoacetyl-CoA <=> Acetyl-CoA. 2 Acetyl-CoA <=> CoA + Acetoacetyl-CoA (R00238, EC 2.3.1.16). Catalysed by acetyl-CoA acyltransferase: FSC454_07425.
* Oxaloacetate + Acetyl-CoA <=> Citrate. Citrate + CoA <=> Acetyl-CoA + H2O + Oxaloacetate (R00351, EC 2.3.3.1). Catalysed by citrate synthase: FSC454_08455.
* Isocitrate <=> Oxalosuccinate. Isocitrate + NADP+ <=> Oxalosuccinate + NADPH + H+ (R01899, EC 1.1.1.42). Catalysed by isocitrate dehydrogenase: FSC454_07400.
* Oxalosuccinate <=> 2-Oxoglutarate. Oxalosuccinate <=> 2-Oxoglutarate + CO2 (R00268, EC 1.1.1.42). Catalysed by isocitrate dehydrogenase: FSC454_07400.
* 2-Oxoglutarate <=> L-Glutamate. L-Glutamate + NADP+ + H2O <=> 2-Oxoglutarate + Ammonia + NADPH + H+ (R00248, EC 1.4.1.4). Catalysed by glutamate dehydrogenase (NADP+): FSC454_07895.
* 5-Oxopentanoate <=> Glutarate. 5-Oxopentanoate + NAD+ + H2O <=> Glutarate + NADH + H+ (R02401, EC 1.2.1.20). Catalysed by succinate-semialdehyde dehydrogenase / glutarate-semialdehyde dehydrogenase: gabD (FSC454_00535).
* L-2-Aminoadipate 6-semialdehyde <=> L-2-Aminoadipate (R13037). Catalysed by L-aminoadipate-semialdehyde dehydrogenase: FSC454_04970.
* Glycine <=> L-Serine. 5,10-Methylenetetrahydrofolate + Glycine + H2O <=> Tetrahydrofolate + L-Serine (R00945, EC 2.1.2.1). Catalysed by glycine hydroxymethyltransferase: glyA (FSC454_03615).
* 2-Phospho-D-glycerate <=> Phosphoenolpyruvate. 2-Phospho-D-glycerate <=> Phosphoenolpyruvate + H2O (R00658, EC 4.2.1.11). Catalysed by enolase 1/2/3: FSC454_02780.
* 3-Oxoadipyl-CoA <=> Succinyl-CoA. Succinyl-CoA + Acetyl-CoA <=> CoA + 3-Oxoadipyl-CoA (R00829, EC 2.3.1.16). Catalysed by acetyl-CoA acyltransferase: FSC454_07425.
* Acetate <=> Acetyl-CoA. ATP + Acetate + CoA <=> AMP + Diphosphate + Acetyl-CoA (R00235, EC 6.2.1.1). Catalysed by acetyl-CoA synthetase: FSC454_06450.
* 10-Formyltetrahydrofolate <=> 5,10-Methenyltetrahydrofolate. 5,10-Methenyltetrahydrofolate + H2O <=> 10-Formyltetrahydrofolate + H+ (R01655, EC 3.5.4.9). Catalysed by methylenetetrahydrofolate dehydrogenase (NADP+) / methenyltetrahydrofolate cyclohydrolase: FSC454_01930.
* 5,10-Methenyltetrahydrofolate <=> 5,10-Methylenetetrahydrofolate. 5,10-Methylenetetrahydrofolate + NADP+ <=> 5,10-Methenyltetrahydrofolate + NADPH (R01220, EC 1.5.1.5). Catalysed by methylenetetrahydrofolate dehydrogenase (NADP+) / methenyltetrahydrofolate cyclohydrolase: FSC454_01930.
* L-Lysine <=> Cadaverine. L-Lysine <=> Cadaverine + CO2 (R00462, EC 4.1.1.18). Catalysed by lysine decarboxylase: FSC454_02330.
* (2R)-3-Sulfolactate <=> 3-Sulfopyruvate. (2R)-3-Sulfolactate + NAD+ <=> 3-Sulfopyruvate + NADH + H+ (R07136, EC 1.1.1.37). Catalysed by malate dehydrogenase: FSC454_04890.
* L-Aspartate <=> 4-Phospho-L-aspartate. ATP + L-Aspartate <=> ADP + 4-Phospho-L-aspartate (R00480, EC 2.7.2.4). Catalysed by aspartate kinase: FSC454_08980.
* 4-Phospho-L-aspartate <=> L-Aspartate 4-semialdehyde. L-Aspartate 4-semialdehyde + Orthophosphate + NADP+ <=> 4-Phospho-L-aspartate + NADPH + H+ (R02291, EC 1.2.1.11). Catalysed by aspartate-semialdehyde dehydrogenase: FSC454_02425.
* D-Galacturonate <=> D-Tagaturonate (R01983, EC 5.3.1.12). Catalysed by glucuronate isomerase: FSC454_05640.
* Oxaloacetate <=> Phosphoenolpyruvate. ATP + Oxaloacetate <=> ADP + Phosphoenolpyruvate + CO2 (R00341, EC 4.1.1.49). Catalysed by phosphoenolpyruvate carboxykinase (ATP): FSC454_03940.
* Sulfate <=> Adenylyl sulfate. ATP + Sulfate <=> Diphosphate + Adenylyl sulfate (R00529, EC 2.7.7.4). Catalysed by sulfate adenylyltransferase subunit 1: FSC454_05865; sulfate adenylyltransferase subunit 2: FSC454_05880.
* Adenylyl sulfate <=> 3'-Phosphoadenylyl sulfate. ATP + Adenylyl sulfate <=> ADP + 3'-Phosphoadenylyl sulfate (R00509, EC 2.7.1.25). Catalysed by adenylylsulfate kinase: FSC454_05860.
* (Z)-But-2-ene-1,2,3-tricarboxylate <=> (2S,3R)-3-Hydroxybutane-1,2,3-tricarboxylate. (2S,3R)-3-Hydroxybutane-1,2,3-tricarboxylate <=> (Z)-But-2-ene-1,2,3-tricarboxylate + H2O (R04425, EC 4.2.1.99). Catalysed by aconitate hydratase A / 2-methylisocitrate dehydratase: FSC454_08370.
* Pyruvate <=> Phosphoenolpyruvate. ATP + Pyruvate <=> ADP + Phosphoenolpyruvate (R00200, EC 2.7.1.40). Catalysed by pyruvate kinase: FSC454_03250.
* Pyruvate <=> Acetyl-CoA. Pyruvate + CoA + NAD+ <=> Acetyl-CoA + CO2 + NADH + H+ (R00209, EC 1.2.1.104). Catalysed by pyruvate dehydrogenase E1 component: FSC454_07675; dihydrolipoyl dehydrogenase: FSC454_07665; pyruvate dehydrogenase E2 component (dihydrolipoyllysine-residue acetyltransferase): FSC454_07670.
* Succinate semialdehyde <=> Succinate. Succinate semialdehyde + NAD+ + H2O <=> Succinate + NADH + H+ (R00713, EC 1.2.1.16). Catalysed by succinate-semialdehyde dehydrogenase / glutarate-semialdehyde dehydrogenase: gabD.
* Succinate semialdehyde <=> Succinate. Succinate semialdehyde + NADP+ + H2O <=> Succinate + NADPH + H+ (R00714, EC 1.2.1.16, 1.2.1.79). Catalysed by succinate-semialdehyde dehydrogenase / glutarate-semialdehyde dehydrogenase: gabD.
* 2-Oxoglutarate <=> Succinyl-CoA. 2-Oxoglutarate + CoA + NAD+ <=> Succinyl-CoA + CO2 + NADH + H+ (R08549, EC 1.2.1.105). Catalysed by 2-oxoglutarate dehydrogenase E1 component: FSC454_08430; dihydrolipoyl dehydrogenase: FSC454_07665; 2-oxoglutarate dehydrogenase E2 component (dihydrolipoamide succinyltransferase): FSC454_08425.
* L-Glutamate <=> L-Glutamyl-tRNA(Glu). tRNA(Glu) + L-Glutamate + ATP <=> L-Glutamyl-tRNA(Glu) + Diphosphate + AMP (R05578, EC 6.1.1.17). Catalysed by glutamyl-tRNA synthetase: FSC454_01035.
* L-Glutamyl-tRNA(Glu) <=> (S)-4-Amino-5-oxopentanoate. L-Glutamyl-tRNA(Glu) + NADPH + H+ <=> (S)-4-Amino-5-oxopentanoate + tRNA(Glu) + NADP+ (R04109, EC 1.2.1.70). Catalysed by glutamyl-tRNA reductase: FSC454_07980.
* (S)-4-Amino-5-oxopentanoate <=> 5-Aminolevulinate. 5-Aminolevulinate <=> (S)-4-Amino-5-oxopentanoate (R02272, EC 5.4.3.8). Catalysed by glutamate-1-semialdehyde 2,1-aminomutase: FSC454_05145.
* 5-Aminolevulinate <=> Porphobilinogen. 2 5-Aminolevulinate <=> Porphobilinogen + 2 H2O (R00036, EC 4.2.1.24). Catalysed by porphobilinogen synthase: FSC454_04005.
* Porphobilinogen <=> Hydroxymethylbilane. 4 Porphobilinogen + H2O <=> Hydroxymethylbilane + 4 Ammonia (R00084, EC 2.5.1.61). Catalysed by hydroxymethylbilane synthase: FSC454_00585.
* Hydroxymethylbilane <=> Uroporphyrinogen III. Hydroxymethylbilane <=> Uroporphyrinogen III + H2O (R03165, EC 4.2.1.75). Catalysed by uroporphyrinogen-III synthase: FSC454_07090.
* D-Ribose 5-phosphate <=> 5-Phospho-alpha-D-ribose 1-diphosphate. ATP + D-Ribose 5-phosphate <=> AMP + 5-Phospho-alpha-D-ribose 1-diphosphate (R01049, EC 2.7.6.1). Catalysed by ribose-phosphate pyrophosphokinase: FSC454_06660.
* L-Serine <=> 5,10-Methylenetetrahydromethanopterin. L-Serine + 5,6,7,8-Tetrahydromethanopterin <=> 5,10-Methylenetetrahydromethanopterin + Glycine + H2O (R09099, EC 2.1.2.1). Catalysed by glycine hydroxymethyltransferase: glyA.
* 2-Phospho-D-glycerate <=> 3-Phospho-D-glycerate (R01518, EC 5.4.2.12). Catalysed by 2,3-bisphosphoglycerate-independent phosphoglycerate mutase: FSC454_02985.
* alpha-D-Glucose 6-phosphate <=> beta-D-Fructose 6-phosphate (R02740, EC 5.3.1.9). Catalysed by glucose-6-phosphate isomerase: FSC454_06910.
* S-(Hydroxymethyl)glutathione <=> S-Formylglutathione. S-(Hydroxymethyl)glutathione + NAD+ <=> S-Formylglutathione + NADH + H+ (R06983, EC 1.1.1.284). Catalysed by S-(hydroxymethyl)glutathione dehydrogenase / alcohol dehydrogenase: FSC454_01890.
* L-Aspartate 4-semialdehyde <=> (2S,4S)-4-Hydroxy-2,3,4,5-tetrahydrodipicolinate. L-Aspartate 4-semialdehyde + Pyruvate <=> (2S,4S)-4-Hydroxy-2,3,4,5-tetrahydrodipicolinate + H2O (R10147, EC 4.3.3.7). Catalysed by 4-hydroxy-tetrahydrodipicolinate synthase: FSC454_08970.
* 3-Hydroxypimeloyl-CoA <=> 3-Oxopimeloyl-CoA. 3-Hydroxypimeloyl-CoA + NAD+ <=> 3-Oxopimeloyl-CoA + NADH + H+ (R05305, EC 1.1.1.35). Catalysed by 3-hydroxyacyl-CoA dehydrogenase: FSC454_07420.
* 3-Oxopimeloyl-CoA <=> Glutaryl-CoA. 3-Oxopimeloyl-CoA + CoA <=> Glutaryl-CoA + Acetyl-CoA (R05586, EC 2.3.1.16). Catalysed by acetyl-CoA acyltransferase: FSC454_07425.
* Ammonia <=> L-Glutamine. ATP + L-Glutamate + Ammonia <=> ADP + Orthophosphate + L-Glutamine (R00253, EC 6.3.1.2). Catalysed by glutamine synthetase: FSC454_00780.
* S-Sulfanylglutathione <=> Sulfite. S-Sulfanylglutathione + Oxygen + H2O <=> Glutathione + Sulfite (R08678, EC 1.13.11.18). Catalysed by sulfur dioxygenase: FSC454_07175.
* Thiosulfate <=> Sulfite. Thiosulfate + Cyanide ion <=> Sulfite + Thiocyanate (R01931, EC 2.8.1.1). Catalysed by thiosulfate/3-mercaptopyruvate sulfurtransferase: FSC454_00500.
* D-Glucose 1-phosphate <=> UDP-glucose. UTP + D-Glucose 1-phosphate <=> Diphosphate + UDP-glucose (R00289, EC 2.7.7.9). Catalysed by UTP--glucose-1-phosphate uridylyltransferase: FSC454_06455.
* UDP-glucose <=> UDP-glucuronate. UDP-glucose + H2O + 2 NAD+ <=> UDP-glucuronate + 2 NADH + 2 H+ (R00286, EC 1.1.1.22). Catalysed by UDPglucose 6-dehydrogenase: FSC454_03840.
* O-Phospho-L-serine <=> L-Serine. O-Phospho-L-serine + H2O <=> L-Serine + Orthophosphate (R00582, EC 3.1.3.3). Catalysed by phosphoserine phosphatase: FSC454_04650.
* (R)-Lactate <=> Pyruvate. (R)-Lactate + NAD+ <=> Pyruvate + NADH + H+ (R00704, EC 1.1.1.28). Catalysed by D-lactate dehydrogenase: FSC454_09130.
* Ethanol <=> Acetaldehyde. Ethanol + NAD+ <=> Acetaldehyde + NADH + H+ (R00754, EC 1.1.1.1). Catalysed by S-(hydroxymethyl)glutathione dehydrogenase / alcohol dehydrogenase: FSC454_01890.
* D-Fructose 1-phosphate <=> Glycerone phosphate. D-Fructose 1-phosphate <=> Glycerone phosphate + D-Glyceraldehyde (R02568, EC 4.1.2.13). Catalysed by fructose-bisphosphate aldolase, class II: FSC454_03255.
* alpha-D-Glucose <=> beta-D-Glucose (R01602, EC 5.1.3.3). Catalysed by aldose 1-epimerase: FSC454_04540.
* beta-D-Glucose <=> beta-D-Glucose 6-phosphate. ATP + beta-D-Glucose <=> ADP + beta-D-Glucose 6-phosphate (R01600, EC 2.7.1.2). Catalysed by glucokinase: FSC454_02120; glucokinase: FSC454_02760, FSC454_02765, FSC454_05185.
* alpha-D-Glucose <=> alpha-D-Glucose 6-phosphate. ATP + alpha-D-Glucose <=> ADP + alpha-D-Glucose 6-phosphate (R01786, EC 2.7.1.2). Catalysed by glucokinase: FSC454_02120; glucokinase: FSC454_02760, FSC454_02765, FSC454_05185.
* D-Glucose 1-phosphate <=> alpha-D-Glucose 6-phosphate (R00959, EC 5.4.2.2). Catalysed by phosphoglucomutase: FSC454_02380.
* D-Glucuronate <=> D-Fructuronate (R01482, EC 5.3.1.12). Catalysed by glucuronate isomerase: FSC454_05640.
* L-Homoserine <=> O-Phospho-L-homoserine. ATP + L-Homoserine <=> ADP + O-Phospho-L-homoserine (R01771, EC 2.7.1.39). Catalysed by homoserine kinase: FSC454_02435.
* O-Phospho-L-homoserine <=> L-Threonine. O-Phospho-L-homoserine + H2O <=> L-Threonine + Orthophosphate (R01466, EC 4.2.3.1). Catalysed by threonine synthase: FSC454_02440.
* D-Mannonate <=> D-Fructuronate. D-Mannonate + NAD+ <=> D-Fructuronate + NADH + H+ (R02454, EC 1.1.1.57). Catalysed by fructuronate reductase: FSC454_05620.
* meso-2,6-Diaminoheptanedioate <=> L-Lysine. meso-2,6-Diaminoheptanedioate <=> L-Lysine + CO2 (R00451, EC 4.1.1.20). Catalysed by diaminopimelate decarboxylase: FSC454_07885, FSC454_08735, FSC454_08960.
* 7-Methyl-3-oxo-6-octenoyl-CoA <=> 5-Methylhex-4-enoyl-CoA + Acetyl-CoA. 7-Methyl-3-oxo-6-octenoyl-CoA + CoA <=> 5-Methylhex-4-enoyl-CoA + Acetyl-CoA (R08091, EC 2.3.1.16). Catalysed by acetyl-CoA acyltransferase: FSC454_07425.
* 5-Methyl-3-oxo-4-hexenoyl-CoA <=> 3-Methylcrotonyl-CoA. 5-Methyl-3-oxo-4-hexenoyl-CoA + CoA <=> 3-Methylcrotonyl-CoA + Acetyl-CoA (R08095, EC 2.3.1.16). Catalysed by acetyl-CoA acyltransferase: FSC454_07425.
* O-Phospho-L-serine <=> 3-Phosphonooxypyruvate. O-Phospho-L-serine + 2-Oxoglutarate <=> 3-Phosphonooxypyruvate + L-Glutamate (R04173, EC 2.6.1.52). Catalysed by phosphoserine aminotransferase: FSC454_05010.
* 2,3,4,5-Tetrahydrodipicolinate <=> (2S,4S)-4-Hydroxy-2,3,4,5-tetrahydrodipicolinate. 2,3,4,5-Tetrahydrodipicolinate + NAD+ + H2O <=> (2S,4S)-4-Hydroxy-2,3,4,5-tetrahydrodipicolinate + NADH + H+ (R04198, EC 1.17.1.8). Catalysed by 4-hydroxy-tetrahydrodipicolinate reductase: FSC454_08975.
* 2,3,4,5-Tetrahydrodipicolinate <=> (2S,4S)-4-Hydroxy-2,3,4,5-tetrahydrodipicolinate. 2,3,4,5-Tetrahydrodipicolinate + NADP+ + H2O <=> (2S,4S)-4-Hydroxy-2,3,4,5-tetrahydrodipicolinate + NADPH + H+ (R04199, EC 1.17.1.8). Catalysed by 4-hydroxy-tetrahydrodipicolinate reductase: FSC454_08975.
* 2,3,4,5-Tetrahydrodipicolinate <=> N-Succinyl-2-L-amino-6-oxoheptanedioate. Succinyl-CoA + 2,3,4,5-Tetrahydrodipicolinate + H2O <=> CoA + N-Succinyl-2-L-amino-6-oxoheptanedioate (R04365, EC 2.3.1.117). Catalysed by 2,3,4,5-tetrahydropyridine-2,6-dicarboxylate N-succinyltransferase: FSC454_08965.
* trans-3-Chloro-2-propene-1-ol <=> trans-3-Chloroallyl aldehyde. trans-3-Chloro-2-propene-1-ol + NAD+ <=> trans-3-Chloroallyl aldehyde + NADH + H+ (R05233, EC 1.1.1.1). Catalysed by S-(hydroxymethyl)glutathione dehydrogenase / alcohol dehydrogenase: FSC454_01890.
* cis-3-Chloro-2-propene-1-ol <=> cis-3-Chloroallyl aldehyde. cis-3-Chloro-2-propene-1-ol + NAD+ <=> cis-3-Chloroallyl aldehyde + NADH + H+ (R05234, EC 1.1.1.1). Catalysed by S-(hydroxymethyl)glutathione dehydrogenase / alcohol dehydrogenase: FSC454_01890.
* Benzoylacetyl-CoA <=> Benzoyl-CoA. Benzoylacetyl-CoA + CoA <=> Benzoyl-CoA + Acetyl-CoA (R05506, EC 2.3.1.16). Catalysed by acetyl-CoA acyltransferase: FSC454_07425.
* D-Mannonate <=> 2-Dehydro-3-deoxy-D-gluconate. D-Mannonate <=> 2-Dehydro-3-deoxy-D-gluconate + H2O (R05606, EC 4.2.1.8). Catalysed by mannonate dehydratase: FSC454_05625.
* 1-Hydroxymethylnaphthalene <=> 1-Naphthaldehyde. 1-Hydroxymethylnaphthalene + NAD+ <=> 1-Naphthaldehyde + NADH + H+ (R06917, EC 1.1.1.1). Catalysed by S-(hydroxymethyl)glutathione dehydrogenase / alcohol dehydrogenase: FSC454_01890.
* (2-Naphthyl)methanol <=> 2-Naphthaldehyde. (2-Naphthyl)methanol + NAD+ <=> 2-Naphthaldehyde + NADH + H+ (R06927, EC 1.1.1.1). Catalysed by S-(hydroxymethyl)glutathione dehydrogenase / alcohol dehydrogenase: FSC454_01890.
* Trinitrotoluene <=> 4-Hydroxylamino-2,6-dinitrotoluene. Trinitrotoluene + 2 NADPH + 2 H+ <=> 4-Hydroxylamino-2,6-dinitrotoluene + 2 NADP+ + H2O (R08014, EC 1.-.-.-). Catalysed by nitroreductase / dihydropteridine reductase: FSC454_01020.
* Trinitrotoluene <=> 4-Hydroxylamino-2,6-dinitrotoluene. Trinitrotoluene + 2 NADH + 2 H+ <=> 4-Hydroxylamino-2,6-dinitrotoluene + 2 NAD+ + H2O (R08017, EC 1.-.-.-). Catalysed by nitroreductase / dihydropteridine reductase: FSC454_01020.
* Trinitrotoluene <=> 2-Hydroxylamino-4,6-dinitrotoluene. Trinitrotoluene + 2 NADH + 2 H+ <=> 2-Hydroxylamino-4,6-dinitrotoluene + 2 NAD+ + H2O (R08042, EC 1.-.-.-). Catalysed by nitroreductase / dihydropteridine reductase: FSC454_01020.
* 3,24-Dioxocholest-4-en-26-oyl-CoA <=> 3-Oxochol-4-en-24-oyl-CoA. 3,24-Dioxocholest-4-en-26-oyl-CoA + CoA <=> 3-Oxochol-4-en-24-oyl-CoA + Propanoyl-CoA (R13467, EC 2.3.1.16). Catalysed by acetyl-CoA acyltransferase: FSC454_07425.
* 3,22-Dioxochol-4-en-24-oyl-CoA <=> 3-Oxopregnene-20-carboxyl-CoA. 3,22-Dioxochol-4-en-24-oyl-CoA + CoA <=> 3-Oxopregnene-20-carboxyl-CoA + Acetyl-CoA (R13471, EC 2.3.1.16). Catalysed by acetyl-CoA acyltransferase: FSC454_07425.
* 3-[(3aS,4S,5R,7aS)-5-Hydroxy-7a-methyl-1-oxooctahydro-1H-inden-4-yl]-3-oxopropanoyl-CoA <=> (3aS,4S,5R,7aS)-5-Hydroxy-7a-methyl-1-oxooctahydro-1H-indene-4-carboxyl-CoA + Acetyl-CoA. 3-[(3aS,4S,5R,7aS)-5-Hydroxy-7a-methyl-1-oxooctahydro-1H-inden-4-yl]-3-oxopropanoyl-CoA + CoA <=> (3aS,4S,5R,7aS)-5-Hydroxy-7a-methyl-1-oxooctahydro-1H-indene-4-carboxyl-CoA + Acetyl-CoA (R13479, EC 2.3.1.16). Catalysed by acetyl-CoA acyltransferase: FSC454_07425.
* 9-Carboxy-6-methyl-3,7-dioxononanoyl-CoA <=> 7-Carboxy-4-methyl-5-oxoheptanoyl-CoA. 9-Carboxy-6-methyl-3,7-dioxononanoyl-CoA + CoA <=> 7-Carboxy-4-methyl-5-oxoheptanoyl-CoA + Acetyl-CoA (R13483, EC 2.3.1.16). Catalysed by acetyl-CoA acyltransferase: FSC454_07425.

Modules complete in this genome
* Pentose phosphate pathway, non-oxidative phase, fructose-6P => ribose-5P (M00007)
* Phosphate acetyltransferase-acetate kinase pathway, acetyl-CoA => acetate (M00579)

Related pathways
* Glycolysis / Gluconeogenesis; Citrate cycle (TCA cycle); Pentose phosphate pathway; Fructose and mannose metabolism; Ascorbate and aldarate metabolism; Purine metabolism; Glycine, serine and threonine metabolism; Lysine biosynthesis; Lysine degradation; Tyrosine metabolism; Phenylalanine metabolism; Benzoate degradation; Inositol phosphate metabolism; Pyruvate metabolism; Chloroalkane and chloroalkene degradation; Naphthalene degradation; Glyoxylate and dicarboxylate metabolism; Nitrotoluene degradation; Methane metabolism; Carbon fixation by Calvin cycle; Other carbon fixation pathways; Vitamin B6 metabolism; Nicotinate and nicotinamide metabolism; Pinene, camphor and geraniol degradation; Nitrogen metabolism; Sulfur metabolism
